Path2Models BMID000000140581: Butanoate metabolism
Organism: Rhodopseudomonas palustris (strain BisB18)
30 reactions and 87 genes.
The model assigns no subsystems; reactions are grouped by the KEGG pathway of their KEGG reaction, so a group may be only a fragment of its pathway. Arrows are two-way because the pipeline did not curate directions.

1. (S)-3-Hydroxybutanoyl-CoA hydro-lyase (MNXR1863_i), EC 4.2.1.-, 4.2.1.116, 4.2.1.17, 4.2.1.55
   H2O + crotonoyl-CoA(4-) <-> (S)-3-hydroxybutanoyl-CoA(4-)  (intracellular)
   Genes: RPC_0344 or RPC_0735 or RPC_1036 or RPC_1738 or RPC_3092 or RPC_0858 or MetaCyc_GH3E_559_MONOMER or MetaCyc_GH3E_641_MONOMER or MetaCyc_GH3E_695_MONOMER or MetaCyc_GH3E_864_MONOMER or MetaCyc_GH3E_870_MONOMER or MetaCyc_GH3E_1049_MONOMER or MetaCyc_GH3E_1168_MONOMER or MetaCyc_GH3E_1761_MONOMER or MetaCyc_GH3E_2228_MONOMER or MetaCyc_GH3E_2728_MONOMER or MetaCyc_GH3E_4547_MONOMER

2. (S)-3-Hydroxybutanoyl-CoA:NAD+ oxidoreductase (MNXR2899_i), EC 1.1.1.157, 1.1.1.211, 1.1.1.35
   H(+) + NADH(2-) + acetoacetyl-CoA(4-) <-> (S)-3-hydroxybutanoyl-CoA(4-) + NAD(+)  (intracellular)
   Genes: RPC_0735 or RPC_2226 or RPC_4878

3. (S)-3-Hydroxybutanoyl-CoA 3-epimerase (MNXR6494_i), EC 5.1.2.3
   (R)-3-hydroxybutanoyl-CoA(4-) <-> (S)-3-hydroxybutanoyl-CoA(4-)  (intracellular)
   Genes: RPC_0735

4. (S)-3-Hydroxybutanoyl-CoA:NADP+ oxidoreductase (MNXR5688_i), EC 1.1.1.157, 1.1.1.35
   H(+) + acetoacetyl-CoA(4-) + NADPH <-> (S)-3-hydroxybutanoyl-CoA(4-) + NADP(+)  (intracellular)
   Genes: RPC_4878 or RPC_0735 or RPC_2226

5. Succinate-semialdehyde:NADP+ oxidoreductase (MNXR4910_i), EC 1.2.1.16, 1.2.1.79
   2 H(+) + succinate(2-) + NADPH <-> 4-oxobutanoate + H2O + NADP(+)  (intracellular)
   Genes: RPC_0104 or RPC_0454 or RPC_3493 or MetaCyc_GH3E_107_MONOMER or MetaCyc_GH3E_461_MONOMER or MetaCyc_GH3E_3538_MONOMER

6. (R)-3-Hydroxybutanoyl-CoA:NADP+ oxidoreductase (MNXR11014_i), EC 1.1.1.36
   H(+) + acetoacetyl-CoA(4-) + NADPH <-> (R)-3-hydroxybutanoyl-CoA(4-) + NADP(+)  (intracellular)
   Genes: RPC_0505

7. (3R)-3-Hydroxybutanoyl-CoA hydro-lyase (MNXR154_i), EC 1.1.1.36, 4.2.1.55
   H2O + crotonoyl-CoA(4-) <-> (R)-3-hydroxybutanoyl-CoA(4-)  (intracellular)
   Genes: RPC_0858

8. R04254 (MNXR36007_i), EC 2.3.1.-
   CoA + poly(3-hydroxybutyrate) <-> (R)-3-hydroxybutanoyl-CoA(4-)  (intracellular)
   Genes: RPC_2819 or RPC_4048

9. R03545 (MNXR5472_i), EC 1.1.1.-
   H(+) + butanal + NADPH <-> butan-1-ol + NADP(+)  (intracellular)

10. R03544 (MNXR15352_i), EC 1.1.1.-
   H(+) + NADH(2-) + butanal <-> butan-1-ol + NAD(+)  (intracellular)

11. (R)-3-Hydroxybutanoate:NAD+ oxidoreductase (MNXR943_i), EC 1.1.1.30
   (R)-3-hydroxybutanoate + NAD(+) <-> H(+) + NADH(2-) + acetoacetate  (intracellular)
   Genes: RPC_1997 or RPC_2000 or RPC_4002

12. (S)-3-hydroxy-3-methylglutaryl-CoA acetoacetate-lyase (acetyl-CoA-forming) (MNXR2984_i), EC 4.1.3.4
   acetoacetate + acetyl-CoA(4-) <-> (3S)-3-hydroxy-3-methylglutaryl-CoA(5-)  (intracellular)
   Genes: RPC_2780

13. succinyl-CoA:acetoacetate CoA-transferase (MNXR3946_i), EC 2.8.3.5
   acetoacetate + succinyl-CoA(5-) <-> acetoacetyl-CoA(4-) + succinate(2-)  (intracellular)
   Genes: RPC_0638 or RPC_3949 or RPC_3950

14. Acetyl-CoA:acetyl-CoA C-acetyltransferase (MNXR341_i), EC 2.3.1.16, 2.3.1.9
   CoA + acetoacetyl-CoA(4-) <-> 2 acetyl-CoA(4-)  (intracellular)
   Genes: RPC_0504 or RPC_0636 or RPC_0641 or RPC_0736 or RPC_0832 or RPC_1050 or RPC_2005 or RPC_2194 or RPC_2228 or RPC_3100

15. Acetyl-CoA:formate C-acetyltransferase (MNXR4175_i), EC 1.97.1.4, 2.3.1.54
   CoA + pyruvate <-> acetyl-CoA(4-) + formate  (intracellular)
   Genes: RPC_1080 or RPC_1163 or RPC_2980 or RPC_0183 or RPC_2489 or RPC_2490 or RPC_2492 or RPC_2493 or MetaCyc_GH3E_1093_MONOMER or MetaCyc_GH3E_1177_MONOMER or MetaCyc_GH3E_3018_MONOMER

16. Butanoyl-CoA:acetate CoA-transferase (MNXR980_i), EC 2.8.3.8
   acetyl-CoA(4-) + butyrate <-> butanoyl-CoA + acetate  (intracellular)
   Genes: RPC_0637 or RPC_0829 or RPC_2003 or RPC_2004 or MetaCyc_GH3E_647_MONOMER or MetaCyc_GH3E_841_MONOMER

17. Butanoyl-CoA:oxygen 2-oxidoreductase (MNXR54960_i), EC 1.3.3.6, 1.3.8.1, 1.3.8.7, 1.3.99.-, 1.3.99.2, 1.3.99.3
   H(+) + crotonoyl-CoA(4-) + FADH2 <-> H(+) + butanoyl-CoA + FAD  (intracellular)
   Genes: RPC_0737 or RPC_2051 or RPC_2197 or RPC_4699

18. butanal:NAD+ oxidoreductase (CoA-acylating) (MNXR5687_i), EC 1.2.1.10, 1.2.1.57
   H(+) + NADH(2-) + butanoyl-CoA <-> butanal + CoA + NAD(+)  (intracellular)
   Genes: RPC_4481

19. butanal:NADP+ oxidoreductase (CoA-acylating) (MNXR6304_i), EC 1.2.1.10, 1.2.1.57
   H(+) + butanoyl-CoA + NADPH <-> butanal + CoA + NADP(+)  (intracellular)

20. Succinate-semialdehyde:NAD+ oxidoreductase (MNXR4909_i), EC 1.2.1.16, 1.2.1.24
   2 H(+) + NADH(2-) + succinate(2-) <-> 4-oxobutanoate + H2O + NAD(+)  (intracellular)
   Genes: RPC_0104 or RPC_0454 or RPC_3493

21. (R)-Malate:NAD+ oxidoreductase (decarboxylating) (MNXR3382_i), EC 1.1.1.83
   (R)-malate(2-) + NAD(+) <-> NADH(2-) + CO(2) + pyruvate  (intracellular)
   Genes: RPC_4630

22. pyruvate:pyruvate acetaldehydetransferase (decarboxylating) (MNXR392_i), EC 2.2.1.6, 4.1.3.18
   H(+) + 2 pyruvate <-> CO(2) + 2-acetyllactate  (intracellular)
   Genes: RPC_1693 or RPC_2090 or RPC_3253 or RPC_3255 or RPC_3491 or RPC_4260 or MetaCyc_GH3E_3296_MONOMER or MetaCyc_GH3E_3294_MONOMER

23. pyruvate:ferredoxin 2-oxidoreductase (CoA-acetylating) (MNXR56605_i), EC 1.2.7.-, 1.2.7.1
   H(+) + CO(2) + reduced ferredoxin + acetyl-CoA(4-) <-> CoA + oxidized ferredoxin + pyruvate  (intracellular)
   Genes: RPC_0183 or RPC_1080 or RPC_1163 or RPC_2489 or RPC_2490 or RPC_2492 or RPC_2493 or RPC_2980 or RPC_0704 or MetaCyc_GH3E_707_MONOMER

24. 4-aminobutyrate transaminase (pyruvate dependent) (MNXR22781_i), EC 2.6.1.-, 2.6.1.96
   4-oxobutanoate + L-alanine zwitterion <-> 4-aminobutanoate + pyruvate  (intracellular)
   Genes: RPC_3494

25. 4-aminobutanoate:2-oxoglutarate aminotransferase (MNXR30569_i), EC 2.6.1.19
   4-oxobutanoate + L-glutamate <-> 4-aminobutanoate + 2-oxoglutarate  (intracellular)
   Genes: RPC_3494 or MetaCyc_GH3E_3539_MONOMER

26. Butanoyl-CoA:(acceptor) 2,3-oxidoreductase (MNXR410_i), EC 1.3.1.44, 1.3.8.1, 1.3.99.2
   H(+) + NADH(2-) + crotonoyl-CoA(4-) <-> butanoyl-CoA + NAD(+)  (intracellular)
   Genes: RPC_0737 or RPC_2051 or RPC_2197 or RPC_4699

27. Butanoate:CoA ligase (AMP-forming) (MNXR2039_i), EC 6.2.1.2, 6.2.1.30
   diphosphate(3-) + AMP + butanoyl-CoA <-> CoA + ATP + butyrate  (intracellular)
   Genes: RPC_0637 or RPC_0829 or RPC_2003 or RPC_2004

28. Succinate:ubiquinone oxidoreductase (MNXR35686_i), EC 1.3.5.1
   succinate(2-) + Ubiquinone <-> Ubiquinol + fumarate(2-)  (intracellular)
   Genes: RPC_0068 or RPC_0070 or RPC_0071 or RPC_0072

29. R05118 (MNXR36153_i), EC 3.1.1.75
   (R)-3-[(R)-3-hydroxybutanoyloxy]butanoate + Poly[(R)-3-hydroxybutanoate]x <-> H2O + poly(3-hydroxybutyrate)  (intracellular)
   Genes: RPC_0356

30. R03937 (MNXR59568_i), EC 4.2.1.-
   4 H(+) + H2O + trans-glutaconyl-CoA <-> 3 H(+) + 2-Hydroxyglutaryl-CoA  (intracellular)
   Genes: MetaCyc_GH3E_2080_MONOMER or MetaCyc_GH3E_2081_MONOMER

Genes: RPC_0735, RPC_2226, RPC_4878, RPC_0344, RPC_1036, RPC_1738, RPC_3092, RPC_0858, MetaCyc_GH3E_559_MONOMER, MetaCyc_GH3E_641_MONOMER, MetaCyc_GH3E_695_MONOMER, MetaCyc_GH3E_864_MONOMER, MetaCyc_GH3E_870_MONOMER, MetaCyc_GH3E_1049_MONOMER, MetaCyc_GH3E_1168_MONOMER, MetaCyc_GH3E_1761_MONOMER, MetaCyc_GH3E_2228_MONOMER, MetaCyc_GH3E_2728_MONOMER, MetaCyc_GH3E_4547_MONOMER, RPC_0737, RPC_2051, RPC_2197, RPC_4699, RPC_0504, RPC_0636, RPC_0641, RPC_0736, RPC_0832, RPC_1050, RPC_2005, RPC_2194, RPC_2228, RPC_3100, RPC_2780, RPC_1997, RPC_2000, RPC_4002, RPC_0638, RPC_3949, RPC_3950, RPC_0104, RPC_0454, RPC_3493, MetaCyc_GH3E_107_MONOMER, MetaCyc_GH3E_461_MONOMER, MetaCyc_GH3E_3538_MONOMER, RPC_3494, MetaCyc_GH3E_3539_MONOMER, RPC_1693, RPC_2090, RPC_3253, RPC_3255, RPC_3491, RPC_4260, MetaCyc_GH3E_3296_MONOMER, MetaCyc_GH3E_3294_MONOMER, RPC_1080, RPC_1163, RPC_2980, RPC_0183, RPC_2489, RPC_2490, RPC_2492, RPC_2493, MetaCyc_GH3E_1093_MONOMER, MetaCyc_GH3E_1177_MONOMER, MetaCyc_GH3E_3018_MONOMER, RPC_0505, RPC_2819, RPC_4048, RPC_0356, RPC_4481, RPC_0637, RPC_0829, RPC_2003, RPC_2004, MetaCyc_GH3E_647_MONOMER, MetaCyc_GH3E_841_MONOMER, RPC_4630, RPC_0704, MetaCyc_GH3E_707_MONOMER, RPC_0068, RPC_0070, RPC_0071, RPC_0072, MetaCyc_GH3E_2080_MONOMER, MetaCyc_GH3E_2081_MONOMER